4-oxopentanoate degradation in an organism or community that the file does not name
Subsystem of BL7 (wtscott31/megasphaera-mjr8396c-gem), a genome-scale metabolic model of an organism or community that the file does not name. It holds 21 reactions and 3 genes.

1. Succinyl-CoA:acetyl-CoA C-acyltransferase (rxn00598_c0), EC 2.3.1.16, 2.3.1.9
   CoA + 3-Oxoadipyl-CoA => Acetyl-CoA + Succinyl-CoA  (cytosol)
   Genes: APHX01000022_1_45 or APHX01000022_1_46
   KEGG R00829; MetaNetX MNXR94967

2. Acetyl-CoA:acetyl-CoA C-acetyltransferase (rxn00178_c0), EC 2.3.1.16, 2.3.1.9
   2 Acetyl-CoA <=> CoA + Acetoacetyl-CoA  (cytosol)
   Genes: APHX01000022_1_45 or APHX01000022_1_46
   KEGG R00238; MetaNetX MNXR95194

3. (S)-3-Hydroxybutanoyl-CoA:NADP+ oxidoreductase (rxn03861_c0), EC 1.1.1.157
   2 H+ + NADPH + Acetoacetyl-CoA => NADP + 3-Hydroxybutanoyl-CoA  (cytosol)
   Genes: APHX01000071_1_32
   KEGG R05576; MetaNetX MNXR109694

4. acetyl-CoA:propanoyl-CoA 2-C-acetyltransferase (rxn00676_c0), EC 2.3.1.16, 2.3.1.9
   Acetyl-CoA + Propionyl-CoA <=> CoA + 2-Methylacetoacetyl-CoA  (cytosol)
   Genes: APHX01000022_1_45 or APHX01000022_1_46
   KEGG R00927; MetaNetX MNXR95195

5. butanoyl-CoA:acetyl-CoA C-butanoyltransferase (rxn00874_c0), EC 2.3.1.16, 2.3.1.9
   Acetyl-CoA + Butyryl-CoA <=> CoA + 3-Oxohexanoyl-CoA  (cytosol)
   Genes: APHX01000022_1_45 or APHX01000022_1_46
   KEGG R01177; MetaNetX MNXR95196

6. Octanoyl-CoA:acetyl-CoA C-acyltransferase (rxn02680_c0), EC 2.3.1.16, 2.3.1.9
   Acetyl-CoA + Octanoyl-CoA <=> CoA + 3-Oxodecanoyl-CoA  (cytosol)
   Genes: APHX01000022_1_45 or APHX01000022_1_46
   KEGG R03778; MetaNetX MNXR95198

7. myristoyl-CoA:acetylCoA C-myristoyltransferase (rxn02804_c0), EC 2.3.1.16, 2.3.1.9
   Acetyl-CoA + Myristoyl-CoA <=> CoA + 3-Oxopalmitoyl-CoA  (cytosol)
   Genes: APHX01000022_1_45 or APHX01000022_1_46
   KEGG R03991; MetaNetX MNXR95203

8. Decanoyl-CoA:acetyl-CoA C-acyltransferase (rxn03243_c0), EC 2.3.1.16, 2.3.1.9
   Acetyl-CoA + Decanoyl-CoA <=> CoA + 3-Oxododecanoyl-CoA  (cytosol)
   Genes: APHX01000022_1_45 or APHX01000022_1_46
   KEGG R04742; MetaNetX MNXR95200

9. Hexanoyl-CoA:acetyl-CoA C-acyltransferase (rxn03248_c0), EC 2.3.1.16, 2.3.1.9
   Acetyl-CoA + Hexanoyl-CoA <=> CoA + 3-Oxooctanoyl-CoA  (cytosol)
   Genes: APHX01000022_1_45 or APHX01000022_1_46
   KEGG R04747; MetaNetX MNXR109092

10. rxn03796 (rxn03796_c0), EC 2.3.1.16, 2.3.1.9
   CoA + Benzoyl acetyl-CoA <=> H+ + Acetyl-CoA + Benzoyl-CoA  (cytosol)
   Genes: APHX01000022_1_45 or APHX01000022_1_46
   KEGG R05506; MetaNetX MNXR109642

11. Acyl-CoA:acetyl-CoA C-acyltransferase (rxn05831_c0), EC 2.3.1.16, 2.3.1.9
   Acetyl-CoA + Acyl-CoA <=> CoA + 3-Oxoacyl-CoA  (cytosol)
   Genes: APHX01000022_1_45 or APHX01000022_1_46
   KEGG R00391; MetaNetX MNXR100928

12. Lauroyl-CoA:acetyl-CoA C-acyltransferase (rxn06510_c0), EC 2.3.1.16, 2.3.1.9
   Acetyl-CoA + Lauroyl-CoA <=> CoA + 3-Oxotetradecanoyl-CoA  (cytosol)
   Genes: APHX01000022_1_45 or APHX01000022_1_46
   KEGG R03858; MetaNetX MNXR95201

13. rxn07681 (rxn07681_c0), EC 2.3.1.16, 2.3.1.9
   Acetyl-CoA + OPC6-CoA <=> CoA + 3-Oxo-OPC8-CoA  (cytosol)
   Genes: APHX01000022_1_45 or APHX01000022_1_46
   KEGG R07891; MetaNetX MNXR111474

14. rxn07685 (rxn07685_c0), EC 2.3.1.16, 2.3.1.9
   Acetyl-CoA + OPC4-CoA <=> CoA + 3-Oxo-OPC6-CoA  (cytosol)
   Genes: APHX01000022_1_45 or APHX01000022_1_46
   KEGG R07895; MetaNetX MNXR111478

15. rxn07689 (rxn07689_c0), EC 2.3.1.16, 2.3.1.9
   Acetyl-CoA + (+)-7-Isojasmonic acid CoA <=> CoA + 3-Oxo-OPC4-CoA  (cytosol)
   Genes: APHX01000022_1_45 or APHX01000022_1_46
   KEGG R07899; MetaNetX MNXR111482

16. rxn07727 (rxn07727_c0), EC 2.3.1.16, 2.3.1.9
   Acetyl-CoA + (4Z,7Z,10Z,13Z,16Z,19Z)-Docosahexaenoyl-CoA <=> CoA + (6Z,9Z,12Z,15Z,18Z,21Z)-3-Oxotetracosahexa-6,9,12,15,18,21-enoyl-CoA  (cytosol)
   Genes: APHX01000022_1_45 or APHX01000022_1_46
   KEGG R07937; MetaNetX MNXR111520

17. rxn07743 (rxn07743_c0), EC 2.3.1.16, 2.3.1.9
   Acetyl-CoA + (4Z,7Z,10Z,13Z,16Z)-Docosapentaenoyl-CoA <=> CoA + (6Z,9Z,12Z,15Z,18Z)-3-Oxotetracosapenta-6,9,12,15,18-enoyl-CoA  (cytosol)
   Genes: APHX01000022_1_45 or APHX01000022_1_46
   KEGG R07953; MetaNetX MNXR111536

18. 7-methyl-3-oxo-6-octenoyl-CoA:acetyl-CoA C-acyltransferase (rxn07880_c0), EC 2.3.1.16, 2.3.1.9
   CoA + 7-Methyl-3-oxo-6-octenoyl-CoA <=> Acetyl-CoA + 5-Methylhex-4-enoyl-CoA  (cytosol)
   Genes: APHX01000022_1_45 or APHX01000022_1_46
   KEGG R08091; MetaNetX MNXR111670

19. 3-methylcrotonyl-CoA:acetyl-CoA C-acyltransferase (rxn07884_c0), EC 2.3.1.16, 2.3.1.9
   CoA + 5-Methyl-3-oxo-4-hexenoyl-CoA <=> H+ + Acetyl-CoA + Dimethylacryloyl-CoA  (cytosol)
   Genes: APHX01000022_1_45 or APHX01000022_1_46
   KEGG R08095; MetaNetX MNXR111674

20. acetyl-CoA C-acyltransferase, putative / 3-ketoacyl-CoA thiolase, putative (rxn03288_c0), EC 2.3.1.16, 2.3.1.9
   CoA + 3alpha,7alpha-Dihydroxy-5beta-24-oxocholestanoyl-CoA => Propionyl-CoA + Chenodeoxyglycocholoyl-CoA  (cytosol)
   Genes: APHX01000022_1_45 or APHX01000022_1_46

21. 3-ketoacyl-CoA thiolase (rxn08767_c0), EC 2.3.1.16, 2.3.1.9
   CoA + 3-Oxostearoyl-CoA => H+ + Acetyl-CoA + Palmitoyl-CoA  (cytosol)
   Genes: APHX01000022_1_45 or APHX01000022_1_46